A KEGG organism pathway
Organism: Dermacoccus nishinomiyaensis (Prokaryotes > Bacteria > Actinomycetota > Dermacoccus)
The steps and any description are KEGG's general ones. This genome's genes are matched to them by orthology.

Reaction sequence 1:
1. Pyruvate => (S)-2-Acetolactate. (S)-2-Acetolactate + CO2 <=> 2 Pyruvate (R00226, EC 2.2.1.6). Catalysed by acetolactate synthase I/II/III large subunit: HX89_12960; acetolactate synthase I/III small subunit: HX89_05115.
2. (S)-2-Acetolactate <=> 3-Hydroxy-3-methyl-2-oxobutanoic acid (R05071, EC 1.1.1.86). Catalysed by ketol-acid reductoisomerase: HX89_05120.
3. 3-Hydroxy-3-methyl-2-oxobutanoic acid => (R)-2,3-Dihydroxy-3-methylbutanoate. (R)-2,3-Dihydroxy-3-methylbutanoate + NADP+ <=> 3-Hydroxy-3-methyl-2-oxobutanoic acid + NADPH + H+ (R04440, EC 1.1.1.86). Catalysed by ketol-acid reductoisomerase: HX89_05120.
* Alternative to steps 2-3: (S)-2-Acetolactate => (R)-2,3-Dihydroxy-3-methylbutanoate. (R)-2,3-Dihydroxy-3-methylbutanoate + NADP+ <=> (S)-2-Acetolactate + NADPH + H+ (R04439, EC 1.1.1.86). Catalysed by ketol-acid reductoisomerase: HX89_05120.
4. (R)-2,3-Dihydroxy-3-methylbutanoate => 3-Methyl-2-oxobutanoic acid. (R)-2,3-Dihydroxy-3-methylbutanoate <=> 3-Methyl-2-oxobutanoic acid + H2O (R04441, EC 4.2.1.9). Catalysed by dihydroxy-acid dehydratase: HX89_05125.
5. 3-Methyl-2-oxobutanoic acid <=> L-Valine. L-Valine + 2-Oxoglutarate <=> 3-Methyl-2-oxobutanoic acid + L-Glutamate (R01214, EC 2.6.1.42). Catalysed by branched-chain amino acid aminotransferase: HX89_05145, HX89_06715.
6. New starting compound: 2-Oxobutanoate => (S)-2-Aceto-2-hydroxybutanoate. Pyruvate + 2-Oxobutanoate <=> (S)-2-Aceto-2-hydroxybutanoate + CO2 (R08648, EC 2.2.1.6). Catalysed by acetolactate synthase I/II/III large subunit: HX89_12960; acetolactate synthase I/III small subunit: HX89_05115.
7. (S)-2-Aceto-2-hydroxybutanoate <=> (R)-3-Hydroxy-3-methyl-2-oxopentanoate (R05069, EC 1.1.1.86). Catalysed by ketol-acid reductoisomerase: HX89_05120.
8. (R)-3-Hydroxy-3-methyl-2-oxopentanoate => (R)-2,3-Dihydroxy-3-methylpentanoate. (R)-2,3-Dihydroxy-3-methylpentanoate + NADP+ <=> (R)-3-Hydroxy-3-methyl-2-oxopentanoate + NADPH + H+ (R05068, EC 1.1.1.86). Catalysed by ketol-acid reductoisomerase: HX89_05120.
9. (R)-2,3-Dihydroxy-3-methylpentanoate => (S)-3-Methyl-2-oxopentanoic acid. (R)-2,3-Dihydroxy-3-methylpentanoate <=> (S)-3-Methyl-2-oxopentanoic acid + H2O (R05070, EC 4.2.1.9). Catalysed by dihydroxy-acid dehydratase: HX89_05125.
10. (S)-3-Methyl-2-oxopentanoic acid <=> L-Isoleucine. L-Isoleucine + 2-Oxoglutarate <=> (S)-3-Methyl-2-oxopentanoic acid + L-Glutamate (R02199, EC 2.6.1.42). Catalysed by branched-chain amino acid aminotransferase: HX89_05145, HX89_06715.

Reaction sequence 2:
1. Oxaloacetate + Acetyl-CoA => Citrate. Citrate + CoA <=> Acetyl-CoA + H2O + Oxaloacetate (R00351, EC 2.3.3.1). Catalysed by citrate synthase: gltA (HX89_04340).
2. Citrate => Isocitrate. Citrate <=> cis-Aconitate + H2O (R01325, EC 4.2.1.3). Catalysed by aconitate hydratase A / 2-methylisocitrate dehydratase: acnA (HX89_06410). Then: Isocitrate <=> cis-Aconitate + H2O (R01900, EC 4.2.1.3). Catalysed by aconitate hydratase A / 2-methylisocitrate dehydratase: acnA. Alternatively: Citrate <=> Isocitrate (R01324, EC 4.2.1.3). Catalysed by aconitate hydratase A / 2-methylisocitrate dehydratase: acnA.
3. Isocitrate => 2-Oxoglutarate. Isocitrate + NADP+ <=> Oxalosuccinate + NADPH + H+ (R01899, EC 1.1.1.42). Catalysed by isocitrate dehydrogenase: HX89_10740. Then: Oxalosuccinate <=> 2-Oxoglutarate + CO2 (R00268, EC 1.1.1.42). Catalysed by isocitrate dehydrogenase: HX89_10740. Alternatively: Isocitrate + NADP+ <=> 2-Oxoglutarate + CO2 + NADPH + H+ (R00267, EC 1.1.1.42). Catalysed by isocitrate dehydrogenase: HX89_10740.

Reaction sequence 3:
1. L-Glutamate => N-Acetyl-L-glutamate. Acetyl-CoA + L-Glutamate <=> CoA + N-Acetyl-L-glutamate (R00259, EC 2.3.1.1). Catalysed by amino-acid N-acetyltransferase: HX89_12480; glutamate N-acetyltransferase / amino-acid N-acetyltransferase: HX89_08610; N-acetylglutamate synthase: HX89_04325.
2. N-Acetyl-L-glutamate => N-Acetyl-L-glutamate 5-phosphate. ATP + N-Acetyl-L-glutamate <=> ADP + N-Acetyl-L-glutamate 5-phosphate (R02649, EC 2.7.2.8). Catalysed by acetylglutamate kinase: HX89_08605.
3. N-Acetyl-L-glutamate 5-phosphate => N-Acetyl-L-glutamate 5-semialdehyde. N-Acetyl-L-glutamate 5-semialdehyde + Orthophosphate + NADP+ <=> N-Acetyl-L-glutamate 5-phosphate + NADPH + H+ (R03443, EC 1.2.1.38). Catalysed by N-acetyl-gamma-glutamyl-phosphate reductase: HX89_08620.
4. N-Acetyl-L-glutamate 5-semialdehyde => N-Acetylornithine. N-Acetylornithine + 2-Oxoglutarate <=> N-Acetyl-L-glutamate 5-semialdehyde + L-Glutamate (R02283, EC 2.6.1.11). Catalysed by acetylornithine/N-succinyldiaminopimelate aminotransferase: argD (HX89_08600).
5. N-Acetylornithine => L-Ornithine. N-Acetylornithine + L-Glutamate <=> L-Ornithine + N-Acetyl-L-glutamate (R02282, EC 2.3.1.35). Catalysed by glutamate N-acetyltransferase / amino-acid N-acetyltransferase: HX89_08610.

Reaction sequence 4:
1. 3-Methyl-2-oxobutanoic acid + Acetyl-CoA => alpha-Isopropylmalate. alpha-Isopropylmalate + CoA <=> Acetyl-CoA + 3-Methyl-2-oxobutanoic acid + H2O (R01213, EC 2.3.3.13). Catalysed by 2-isopropylmalate synthase: HX89_09125.
2. alpha-Isopropylmalate => (2R,3S)-3-Isopropylmalate. alpha-Isopropylmalate <=> 2-Isopropylmaleate + H2O (R03968, EC 4.2.1.33). Catalysed by 3-isopropylmalate/(R)-2-methylmalate dehydratase large subunit: HX89_09880; 3-isopropylmalate/(R)-2-methylmalate dehydratase small subunit: HX89_09875. Then: (2R,3S)-3-Isopropylmalate <=> 2-Isopropylmaleate + H2O (R04001, EC 4.2.1.33). Catalysed by 3-isopropylmalate/(R)-2-methylmalate dehydratase large subunit: HX89_09880; 3-isopropylmalate/(R)-2-methylmalate dehydratase small subunit: HX89_09875.
3. (2R,3S)-3-Isopropylmalate => 4-Methyl-2-oxopentanoate. (2R,3S)-3-Isopropylmalate + NAD+ <=> (2S)-2-Isopropyl-3-oxosuccinate + NADH + H+ (R04426, EC 1.1.1.85). Catalysed by 3-isopropylmalate dehydrogenase: HX89_05135. Then: 4-Methyl-2-oxopentanoate + CO2 <=> (2S)-2-Isopropyl-3-oxosuccinate (R01652). Non-enzymatic.

Reaction sequence 5 (genes listed for only part of it):
1. Pyruvate => (R)-2-Methylmalate. Reaction R07399. No gene is listed for this step.
2. (R)-2-Methylmalate => 2-Methylmaleate. (R)-2-Methylmalate <=> 2-Methylmaleate + H2O (R03896, EC 4.2.1.35). Catalysed by 3-isopropylmalate/(R)-2-methylmalate dehydratase large subunit: HX89_09880; 3-isopropylmalate/(R)-2-methylmalate dehydratase small subunit: HX89_09875.
3. 2-Methylmaleate => D-erythro-3-Methylmalate. 2-Methylmaleate + H2O <=> D-erythro-3-Methylmalate (R03898, EC 4.2.1.35). Catalysed by 3-isopropylmalate/(R)-2-methylmalate dehydratase large subunit: HX89_09880; 3-isopropylmalate/(R)-2-methylmalate dehydratase small subunit: HX89_09875.
4. D-erythro-3-Methylmalate => 2-Oxobutanoate. 2-Oxobutanoate + CO2 + NADH + H+ <=> D-erythro-3-Methylmalate + NAD+ (R00994, EC 1.1.1.85). Catalysed by 3-isopropylmalate dehydrogenase: HX89_05135.

Further reactions:
* L-Aspartate => 4-Phospho-L-aspartate. ATP + L-Aspartate <=> ADP + 4-Phospho-L-aspartate (R00480, EC 2.7.2.4). Catalysed by aspartate kinase: HX89_13050.
* 4-Phospho-L-aspartate => L-Aspartate 4-semialdehyde. L-Aspartate 4-semialdehyde + Orthophosphate + NADP+ <=> 4-Phospho-L-aspartate + NADPH + H+ (R02291, EC 1.2.1.11). Catalysed by aspartate-semialdehyde dehydrogenase: HX89_13040, HX89_13045.
* 2-Oxoglutarate <=> L-Glutamate. L-Alanine + 2-Oxoglutarate <=> Pyruvate + L-Glutamate (R00258, EC 2.6.1.2). Catalysed by alanine-synthesizing transaminase: HX89_07080.
* 2-Oxoglutarate => Succinyl-CoA. 2-Oxoglutarate + CoA + NAD+ <=> Succinyl-CoA + CO2 + NADH + H+ (R08549, EC 1.2.1.105). Catalysed by dihydrolipoyl dehydrogenase: HX89_08695; multifunctional 2-oxoglutarate metabolism enzyme: kgd (HX89_04725).
* 2-Oxoadipate => Glutaryl-CoA. 2-Oxoadipate + CoA + NAD+ <=> Glutaryl-CoA + CO2 + NADH + H+ (R01933, EC 1.2.1.-). Catalysed by dihydrolipoyl dehydrogenase: HX89_08695.
* Pyruvate => Acetyl-CoA. Pyruvate + CoA + NAD+ <=> Acetyl-CoA + CO2 + NADH + H+ (R00209, EC 1.2.1.104). Catalysed by pyruvate dehydrogenase E1 component: HX89_08960; dihydrolipoyl dehydrogenase: HX89_08695; pyruvate dehydrogenase E2 component (dihydrolipoyllysine-residue acetyltransferase): HX89_06035.
* 3-Methyl-2-oxobutanoic acid => 2-Methylpropanoyl-CoA. 3-Methyl-2-oxobutanoic acid + CoA + NAD+ <=> 2-Methylpropanoyl-CoA + CO2 + NADH + H+ (R01210, EC 1.2.1.25). Catalysed by 2-oxoisovalerate dehydrogenase E1 component subunit alpha: HX89_02110; 2-oxoisovalerate dehydrogenase E1 component subunit beta: HX89_02115; dihydrolipoyl dehydrogenase: HX89_08695; 2-oxoisovalerate dehydrogenase E2 component (dihydrolipoyl transacylase): HX89_02120.
* 2-Oxobutanoate <=> (S)-2-Aminobutanoate. (S)-2-Aminobutanoate + 2-Oxoglutarate <=> 2-Oxobutanoate + L-Glutamate (R10991, EC 2.6.1.42). Catalysed by branched-chain amino acid aminotransferase: HX89_05145, HX89_06715.
* (S)-3-Methyl-2-oxopentanoic acid => (S)-2-Methylbutanoyl-CoA. (S)-3-Methyl-2-oxopentanoic acid + CoA + NAD+ <=> (S)-2-Methylbutanoyl-CoA + CO2 + NADH + H+ (R03171, EC 1.2.1.25). Catalysed by 2-oxoisovalerate dehydrogenase E1 component subunit alpha: HX89_02110; 2-oxoisovalerate dehydrogenase E1 component subunit beta: HX89_02115; dihydrolipoyl dehydrogenase: HX89_08695; 2-oxoisovalerate dehydrogenase E2 component (dihydrolipoyl transacylase): HX89_02120.
* alpha-Isopropylmalate => (2R,3S)-3-Isopropylmalate. (2R,3S)-3-Isopropylmalate <=> alpha-Isopropylmalate (R10170, EC 4.2.1.33). Catalysed by 3-isopropylmalate/(R)-2-methylmalate dehydratase large subunit: HX89_09880; 3-isopropylmalate/(R)-2-methylmalate dehydratase small subunit: HX89_09875.
* (2R,3S)-3-Isopropylmalate => 4-Methyl-2-oxopentanoate. (2R,3S)-3-Isopropylmalate + NAD+ <=> 4-Methyl-2-oxopentanoate + CO2 + NADH + H+ (R10052, EC 1.1.1.85). Catalysed by 3-isopropylmalate dehydrogenase: HX89_05135.
* 4-Methyl-2-oxopentanoate <=> L-Leucine. L-Leucine + 2-Oxoglutarate <=> 4-Methyl-2-oxopentanoate + L-Glutamate (R01090, EC 2.6.1.42). Catalysed by branched-chain amino acid aminotransferase: HX89_05145, HX89_06715.
* 4-Methyl-2-oxopentanoate => 3-Methylbutanoyl-CoA. 4-Methyl-2-oxopentanoate + CoA + NAD+ <=> 3-Methylbutanoyl-CoA + CO2 + NADH + H+ (R01651, EC 1.2.1.25). Catalysed by 2-oxoisovalerate dehydrogenase E1 component subunit alpha: HX89_02110; 2-oxoisovalerate dehydrogenase E1 component subunit beta: HX89_02115; dihydrolipoyl dehydrogenase: HX89_08695; 2-oxoisovalerate dehydrogenase E2 component (dihydrolipoyl transacylase): HX89_02120.
* 2-(2'-Methylthio)ethylmalic acid <=> 3-(2'-Methylthio)ethylmalic acid (R08620, EC 4.2.1.170). Catalysed by 3-isopropylmalate/(R)-2-methylmalate dehydratase large subunit: HX89_09880.
* Links 2-Oxo-5-methylthiopentanoic acid and Homomethionine. 2-Oxo-5-methylthiopentanoic acid + L-Amino acid <=> Homomethionine + 2-Oxo acid (R08622, EC 2.6.1.-). Catalysed by branched-chain amino acid aminotransferase: HX89_05145, HX89_06715.
* 2-(3'-Methylthio)propylmalic acid <=> 3-(3'-Methylthio)propylmalic acid (R08624, EC 4.2.1.170). Catalysed by 3-isopropylmalate/(R)-2-methylmalate dehydratase large subunit: HX89_09880.
* Links 2-Oxo-6-methylthiohexanoic acid and Dihomomethionine. 2-Oxo-6-methylthiohexanoic acid + L-Amino acid <=> Dihomomethionine + 2-Oxo acid (R08626, EC 2.6.1.-). Catalysed by branched-chain amino acid aminotransferase: HX89_05145, HX89_06715.
* 2-(4'-Methylthio)butylmalic acid <=> 3-(4'-Methylthio)butylmalic acid (R08628, EC 4.2.1.170). Catalysed by 3-isopropylmalate/(R)-2-methylmalate dehydratase large subunit: HX89_09880.
* 2-(5'-Methylthio)pentylmalic acid <=> 3-(5'-Methylthio)pentylmalic acid (R08634, EC 4.2.1.170). Catalysed by 3-isopropylmalate/(R)-2-methylmalate dehydratase large subunit: HX89_09880.
* 2-(6'-Methylthio)hexylmalic acid <=> 3-(6'-Methylthio)hexylmalic acid (R08641, EC 4.2.1.170). Catalysed by 3-isopropylmalate/(R)-2-methylmalate dehydratase large subunit: HX89_09880.
* 2-(7'-Methylthio)heptylmalic acid <=> 3-(7'-Methylthio)heptylmalic acid (R08645, EC 4.2.1.170). Catalysed by 3-isopropylmalate/(R)-2-methylmalate dehydratase large subunit: HX89_09880.

The pathway described above: 2-Oxocarboxylic acid metabolism - Dermacoccus nishinomiyaensis
KEGG pathway dni01210
Class: Pathway map

2-Oxocarboxylic acids, also called 2-oxo acids and alpha-keto acids, are the most elementary set of metabolites that includes pyruvate (2-oxopropanoate), 2-oxobutanoate, oxaloacetate (2-oxosuccinate) and 2-oxoglutarate. This diagram illustrates the architecture of chain extension and modification reaction modules for 2-oxocarboxylic acids. The chain extension module RM001 is a tricarboxylic pathway where acetyl-CoA derived carbon is used to extend the chain length by one. The chain modification modules RM002 (including RM032) and RM033, together with a reductive amination step (RC00006 or RC00036), generate basic and branched-chain amino acids, respectively. The modification module RM030 is used in the biosynthesis of glucosinolates, a class of plant secondary metabolites, for conversion to oxime followed by addition of thio-glucose moiety. Furthermore, the chain extension from 2-oxoadipate to 2-oxosuberate is followed by coenzyme B biosynthesis in methonogenic archaea.

Modules complete in this genome:
* Valine/isoleucine biosynthesis, pyruvate => valine / 2-oxobutanoate => isoleucine (M00019)
* Ornithine biosynthesis, glutamate => ornithine (M00028)
* Citrate cycle, first carbon oxidation, oxaloacetate => 2-oxoglutarate (M00010)
* Citrate cycle, second carbon oxidation, 2-oxoglutarate => oxaloacetate (M00011)
* Leucine biosynthesis, 2-oxoisovalerate => 2-oxoisocaproate (M00432)
* Pyruvate oxidation, pyruvate => acetyl-CoA (M00307)

Related pathways:
* Citrate cycle (TCA cycle); Arginine biosynthesis; Alanine, aspartate and glutamate metabolism; Glycine, serine and threonine metabolism; Cysteine and methionine metabolism; Valine, leucine and isoleucine biosynthesis; Lysine biosynthesis; Lysine degradation; Pyruvate metabolism; Propanoate metabolism; Methane metabolism
